AGORA2 Escherichia coli 541 15: Drug metabolism
Organism: Escherichia coli 541 15
183 reactions and 3 genes.

1. 1-hydroxy S-ibuprofen beta-glucuronidase (1HIBUP_S_GLCAASE)
   1-hydroxy S-ibuprofen-glucuronide + H2O → 1-hydroxy S-ibuprofen + D-glucuronate + H+  (cytosol)
   Genes: 752785.3.3700_56.peg

2. 1-OH-midazolam-glucuronide beta-glucuronidase (1HMDGLUC_GLCAASE)
   1-OH-midazolam-glucuronide + H2O → 1-OH-midazolam + D-glucuronate  (cytosol)
   Genes: 752785.3.3700_56.peg

3. 2-hydroxy-atorvastatin-acyl-glucuronide beta-glucuronidase (2HATVACIDGLUC_GLCAASE)
   2-hydroxy-atorvastatin-acyl-glucuronide + H2O → 2-hydroxy-atorvastatin-acid / ortho-hydroxy-atorvastatin acid + D-glucuronate + H+  (cytosol)
   Genes: 752785.3.3700_56.peg

4. 2-hydroxy-atorvastatin-lactone-glucuronide beta-glucuronidase (2HATVLACGLUC_GLCAASE)
   2-hydroxy-atorvastatin-lactone-glucuronide + H2O → 2-hydroxy-atorvastatin-lactone / ortho-hydroxy-atorvastatin lactone + D-glucuronate  (cytosol)
   Genes: 752785.3.3700_56.peg

5. 2-hydroxy-S-ibuprofen beta-glucuronidase (2HIBUP_S_GLCAASE)
   2-hydroxy S-ibuprofen-glucuronide + H2O → 2-hydroxy-S-ibuprofen + D-glucuronate + H+  (cytosol)
   Genes: 752785.3.3700_56.peg

6. 2-Hydroxy Carbamazepine Glucuronide beta-glucuronidase (2OH_CBZ_GLC_GLCAASE)
   2-Hydroxy Carbamazepine Glucuronide + H2O → 2-Hydroxycarbamazepine + D-glucuronate  (cytosol)
   Genes: 752785.3.3700_56.peg

7. 2-Hydroxymetronidazole Glucuronide beta-glucuronidase (2OH_MTZ_GLC_GLCAASE)
   2-Hydroxymetronidazole Glucuronide + H2O → 2-Hydroxymetronidazole + D-glucuronate  (cytosol)
   Genes: 752785.3.3700_56.peg

8. 3-hydroxy S-ibuprofen beta-glucuronidase (3HIBUP_S_GLCAASE)
   3-hydroxy S-ibuprofen-glucuronide + H2O → 3-hydroxy S-ibuprofen + D-glucuronate + H+  (cytosol)
   Genes: 752785.3.3700_56.peg

9. 3-Hydroxy Carbamazepine Glucuronide beta-glucuronidase (3OH_CBZ_GLC_GLCAASE)
   3-Hydroxy Carbamazepine Glucuronide + H2O → 3-Hydroxycarbamazepine + D-glucuronate  (cytosol)
   Genes: 752785.3.3700_56.peg

10. 3-Hydroxydesloratadine Glucuronide beta-glucuronidase (3OH_DLOR_GLC_GLCAASE)
   3-Hydroxydesloratadine Glucuronide + H2O → 3-Hydroxydesloratadine + D-glucuronate  (cytosol)
   Genes: 752785.3.3700_56.peg

11. 3-Hydroxy N-Desethylamiodarone Glucuronide (3-Hydroxy_MDEA_Glc) (M15) beta-glucuronidase (3OH_MDEA_GLC_GLCAASE)
   3-Hydroxy N-Desethylamiodarone Glucuronide (3-Hydroxy_MDEA_Glc) (M15) + H2O → 3-Hydroxy N-Desethylamiodarone (3-Hydroxy_MDEA) (M8) + D-glucuronate  (cytosol)
   Genes: 752785.3.3700_56.peg

12. 3-Hydroxymorphinan O-Glucuronide beta-glucuronidase (3OH_MXN_GLC_GLCAASE)
   3-Hydroxymorphinan O-Glucuronide + H2O → 3-Hydroxymorphinan + D-glucuronate  (cytosol)
   Genes: 752785.3.3700_56.peg

13. 4-Dehydroxytempol 1-O-Glucuronide beta-glucuronidase (4DH_TPNO_1GLC_GLCAASE)
   4-Dehydroxytempol 1-O-Glucuronide + H2O → 4-Dehydroxytempol + D-glucuronate + H+  (cytosol)
   Genes: 752785.3.3700_56.peg

14. 4-OH-midazolam-glucuronide beta-glucuronidase (4HMDGLUC_GLCAASE)
   4-OH-midazolam-glucuronide + H2O → 4-OH-midazolam + D-glucuronate  (cytosol)
   Genes: 752785.3.3700_56.peg

15. 4-Hydroxydiclofenac Glucuronide beta-glucuronidase (4OH_DCF_GLC_GLCAASE)
   4-Hydroxydiclofenac Glucuronide + H2O → 4-Hydroxydiclofenac + D-glucuronate + H+  (cytosol)
   Genes: 752785.3.3700_56.peg

16. 4-Hydroxybenzyl Ketoprofen Glucuronide beta-glucuronidase (4OH_KP_GLC_GLCAASE)
   4-Hydroxybenzyl Ketoprofen Glucuronide + H2O → 4-Hydroxybenzyl Ketoprofen + D-glucuronate + H+  (cytosol)
   Genes: 752785.3.3700_56.peg

17. 4-Hydroxy Levamisole Glucuronide beta-glucuronidase (4OH_LEVOLE_GLC_GLCAASE)
   4-Hydroxy Levamisole Glucuronide + H2O → 4-Hydroxy Levamisole (M1) + D-glucuronate  (cytosol)
   Genes: 752785.3.3700_56.peg

18. 4-Hydroxymethamphetamine Glucuronide beta-glucuronidase (4OH_METH_GLC_GLCAASE)
   4-Hydroxymethamphetamine Glucuronide + H2O → 4-Hydroxymethamphetamine + D-glucuronate + H+  (cytosol)
   Genes: 752785.3.3700_56.peg

19. 4-Hydroxypropranolol Glucuronide beta-glucuronidase (4OH_PROPL_GLC_GLCAASE)
   4-Hydroxypropranolol Glucuronide + H2O → 4-Hydroxypropanolol + D-glucuronate  (cytosol)
   Genes: 752785.3.3700_56.peg

20. 4-Hydroxy Triazolam Glucuronide beta-glucuronidase (4OH_TRZ_GLC_GLCAASE)
   4-Hydroxy Triazolam Glucuronide + H2O → 4-Hydroxytriazolam + D-glucuronate  (cytosol)
   Genes: 752785.3.3700_56.peg

21. 4-Hydroxyvoriconazole Glucuronide beta-glucuronidase (4OH_VCZ_GLC_GLCAASE)
   4-Hydroxyvoriconazole Glucuronide + H2O → 4-Hydroxyvoriconazole + D-glucuronate + H+  (cytosol)
   Genes: 752785.3.3700_56.peg

22. Dihydrouracil Dehydrogenase (NADP) (5,6-dihydro-fluorouracil) (56DFURADH)
   5,6-Dihydro-5-fluorouracil + NADP+ ⇌ 5-Fluorouracil + H+ + NADPH  (cytosol)
   Genes: 752785.3.922_36.peg

23. 5-hydroxy-fluvastatin-glucuronide beta-glucuronidase (5OHFVSGLU_GLCAASE)
   5-hydroxy-fluvastatin-glucuronide + H2O → 5-hydroxy-fluvastatin + D-glucuronate  (cytosol)
   Genes: 752785.3.3700_56.peg

24. 5-Hydroxy-Sulfapyridine-O-Glucuronide beta-glucuronidase (5OH_SULFP_GLC_GLCAASE)
   5-Hydroxy-Sulfapyridine-O-Glucuronide + H2O → 5-Hydroxy-Sulfapyridine + D-glucuronate + H+  (cytosol)
   Genes: 752785.3.3700_56.peg

25. 6-beta-OH-gliclazide-glucuronide beta-glucuronidase (6BHGLZGLC_GLCAASE)
   6-beta-OH-gliclazide-glucuronide + H2O → 6-beta-OH-gliclazide + D-glucuronate  (cytosol)
   Genes: 752785.3.3700_56.peg

26. 6-hydroxy-fluvastatin-glucuronide beta-glucuronidase (6OHFVSGLU_GLCAASE)
   6-hydroxy-fluvastatin-glucuronide + H2O → 6-hydroxy-fluvastatin + D-glucuronate  (cytosol)
   Genes: 752785.3.3700_56.peg

27. 7-beta-OH-gliclazide beta-glucuronidase (7BHGLZ_GLCAASE)
   7-beta-OH-gliclazide-glucuronide + H2O → 7-beta-OH-gliclazide + D-glucuronate  (cytosol)
   Genes: 752785.3.3700_56.peg

28. 7-hydroxy-Efavirenz Glucuronide beta-glucuronidase (7OH_EFV_GLC_GLCAASE)
   7-hydroxy-Efavirenz Glucuronide + H2O → 7-hydroxy-Efavirenz + D-glucuronate + H+  (cytosol)
   Genes: 752785.3.3700_56.peg

29. 8 14-Dihydroxyefavirenz Glucuronide beta-glucuronidase (814DIOH_EFV_GLC_GLCAASE)
   8,14-Dihydroxyefavirenz Glucuronide + H2O → 8,14-Dihydroxyefavirenz + D-glucuronate + H+  (cytosol)
   Genes: 752785.3.3700_56.peg

30. 8-hydroxy-Efavirenz Glucuronide beta-glucuronidase (8OH_EFV_GLC_GLCAASE)
   8-hydroxy-Efavirenz Glucuronide + H2O → 8-hydroxy-Efavirenz + D-glucuronate + H+  (cytosol)
   Genes: 752785.3.3700_56.peg

31. Acetaminophen glucuronide beta-glucuronidase (ACMPGLU_GLCAASE)
   Acetaminophen glucuronide + H2O → acetaminophen/ paracetamol + D-glucuronate  (cytosol)
   Genes: 752785.3.3700_56.peg

32. Acetaminophen Glucuronide beta-glucuronidase (ACMP_GLC_GLCAASE)
   Acetaminophen Glucuronide + H2O → acetaminophen/ paracetamol + D-glucuronate  (cytosol)
   Genes: 752785.3.3700_56.peg

33. Acetyl 4-Aminobenzoylglycine Glucuronide beta-glucuronidase (AC_AMN_B_GLY_GLC_GLCAASE)
   Acetyl 4-Aminobenzoylglycine Glucuronide + H2O → Acetyl 4-Aminobenzoylglycine + D-glucuronate  (cytosol)
   Genes: 752785.3.3700_56.peg

34. Glycerone Phosphate Phosphohydrolase (Fostamatinib), periplasmatic (ALKP_R788epp)
   O2 [periplasm] + R788 (Fostamatinib) [periplasm] → CO2 [periplasm] + H+ [cytosol] + phosphate [cytosol] + R406 [periplasm]

35. 4-Hydroxyalprazolam Glucuronide beta-glucuronidase (ALPZ_4OH_GLC_GLCAASE)
   4-Hydroxyalprazolam Glucuronide + H2O → 4-Hydroxyalprazolam + D-glucuronate  (cytosol)
   Genes: 752785.3.3700_56.peg

36. Alpha-Hydroxyalprazolam Glucuronide beta-glucuronidase (ALPZ_AOH_GLC_GLCAASE)
   Alpha-Hydroxyalprazolam Glucuronide + H2O → Alpha-Hydroxyalprazolam + D-glucuronate  (cytosol)
   Genes: 752785.3.3700_56.peg

37. Desmethylalfentanil Glucuronide (AM14 Glucuronide) beta-glucuronidase (AM14_GLC_GLCAASE)
   Desmethylalfentanil Glucuronide (AM14 Glucuronide) + H2O → Desmethylalfentanil (AM14) + D-glucuronate + H+  (cytosol)
   Genes: 752785.3.3700_56.peg

38. AM1c-glucuronide (cyclosporine) beta-glucuronidase (AM1CGLC_GLCAASE)
   AM1c-glucuronide (cyclosporine) + H2O → AM1c (cyclosporine) + D-glucuronate  (cytosol)
   Genes: 752785.3.3700_56.peg

39. N-(4-Hydroxyphenyl)Propanamide Glucuronide (AM5 Glucuronide) beta-glucuronidase (AM5_GLC_GLCAASE)
   N-(4-Hydroxyphenyl)Propanamide Glucuronide (AM5 Glucuronide) + H2O → N-(4-Hydroxyphenyl)Propanamide (AM5) + D-glucuronate + H+  (cytosol)
   Genes: 752785.3.3700_56.peg

40. Desmethylnoralfentanil Glucuronide (AM6 Glucuronide) beta-glucuronidase (AM6_GLC_GLCAASE)
   Desmethylnoralfentanil Glucuronide (AM6 Glucuronide) + H2O → Desmethylnoralfentanil (AM6) + D-glucuronate + H+  (cytosol)
   Genes: 752785.3.3700_56.peg

41. Carboxylamiodarone Glucuronide (M19) beta-glucuronidase (AMIO_C_GLC_GLCAASE)
   Carboxylamiodarone Glucuronide (M19) + H2O → Carboxylamiodarone (M12) + D-glucuronate + H+  (cytosol)
   Genes: 752785.3.3700_56.peg

42. Amiodarone Glucuronide (M16) beta-glucuronidase (AMIO_GLC_GLCAASE)
   Amiodarone Glucuronide (M16) + H2O → Amiodarone + D-glucuronate + H+  (cytosol)
   Genes: 752785.3.3700_56.peg

43. Amantadine M6 Glucuronide beta-glucuronidase (AMNTD_M6_GLC_GLCAASE)
   Amantadine M6 Glucuronide + H2O → Oxidation Product Of M3 M6 + D-glucuronate  (cytosol)
   Genes: 752785.3.3700_56.peg

44. 4-Aminobenzoylglycine Glucuronide beta-glucuronidase (AMN_B_GLY_GLC_GLCAASE)
   4-Aminobenzoylglycine Glucuronide + H2O → 4-Aminobenzoylglycine + D-glucuronate  (cytosol)
   Genes: 752785.3.3700_56.peg

45. atorvastatin-acyl-glucuronide / G2 beta-glucuronidase (ATVACYLGLUC_GLCAASE)
   atorvastatin-acyl-glucuronide / G2 → atorvastatin-lactone + D-glucuronate  (cytosol)
   Genes: 752785.3.3700_56.peg

46. atorvastatin-ether-glucuronide -G1 beta-glucuronidase (ATVETHGLUC_GLCAASE)
   atorvastatin-ether-glucuronide -G1 + 2 H2O → atorvastatin-acid + 2 D-glucuronate  (cytosol)
   Genes: 752785.3.3700_56.peg

47. atorvastatin-lactone-ether-glucuronide / G3 beta-glucuronidase (ATVLACGLUC_GLCAASE)
   atorvastatin-lactone-ether-glucuronide / G3 + H2O → atorvastatin-lactone + D-glucuronate  (cytosol)
   Genes: 752785.3.3700_56.peg

48. Bis-(P-Hydroxy-Phenyl)-Pyridyl-2-Methane Glucuronide beta-glucuronidase (BHPM_GLC_GLCAASE)
   Bis-(P-Hydroxy-Phenyl)-Pyridyl-2-Methane Glucuronide + H2O → (Bis-(P-Hydroxyphenyl)-Pyridyl-2-Methane + D-glucuronate + H+  (cytosol)
   Genes: 752785.3.3700_56.peg

49. BILR M10 beta-glucuronidase (BILR_M10_GLCAASE)
   BILR M10 + H2O → BILR 355 + D-glucuronate + H+  (cytosol)
   Genes: 752785.3.3700_56.peg

50. BILR M12 beta-glucuronidase (BILR_M12_GLCAASE)
   BILR M12 + H2O → BILR M7 + D-glucuronate + H+  (cytosol)
   Genes: 752785.3.3700_56.peg

51. BILR M15 beta-glucuronidase (BILR_M15_GLCAASE)
   BILR M15 + H2O → BILR M14 + D-glucuronate + H+  (cytosol)
   Genes: 752785.3.3700_56.peg

52. BILR M16 beta-glucuronidase (BILR_M16_GLCAASE)
   BILR M16 + H2O → BILR 355 + D-glucuronate + H+  (cytosol)
   Genes: 752785.3.3700_56.peg

53. Bosentan Glucuronide beta-glucuronidase (BSN_GLC_GLCAASE)
   Bosentan Glucuronide + H2O → Bosentan + D-glucuronate + H+  (cytosol)
   Genes: 752785.3.3700_56.peg

54. Benzoic Acid Glucuronide beta-glucuronidase (BZ_GLC_GLCAASE)
   Benzoic Acid Glucuronide + H2O → benzoate + D-glucuronate + H+  (cytosol)
   Genes: 752785.3.3700_56.peg

55. Chloramphenicol Microbiota nitroreduction, periplasmatic (CAP_NRepp)
   Chloramphenicol [periplasm] + H+ [cytosol] + NADPH [cytosol] ⇌ H2O [cytosol] + NADP+ [cytosol] + Nitrosochloramphenicol [periplasm]

56. S-carboxy ibuprofen beta-glucuronidase (CARIBUP_S_GLCAASE)
   S-carboxy ibuprofen glucuronide + H2O → S-carboxy ibuprofen + D-glucuronate + H+  (cytosol)
   Genes: 752785.3.3700_56.peg

57. Carbamazepine Glucuronide beta-glucuronidase (CBZ_GLC_GLCAASE)
   Carbamazepine Glucuronide + H2O → Carbamazepine + D-glucuronate  (cytosol)
   Genes: 752785.3.3700_56.peg

58. Cytochrome Cbb3 oxidase (Ubiquinol), periplasmatic (CCOuqpp)
   4 H+ [cytosol] + 0.5 O2 [cytosol] + Ubiquinol-8 [cytosol] → H2O [cytosol] + 4 H+ [periplasm] + Ubiquinone-8 [cytosol]

59. CD6168 Glucuronide beta-glucuronidase (CD6168_GLC_GLCAASE)
   CD6168 Glucuronide + H2O → CD6168 + D-glucuronate + 2 H+  (cytosol)
   Genes: 752785.3.3700_56.peg

60. Chloramphenicol 3-Glucuronide beta-glucuronidase (CHLPHNCL_GLC_GLCAASE)
   Chloramphenicol 3-Glucuronide + H2O → Chloramphenicol + D-glucuronate  (cytosol)
   Genes: 752785.3.3700_56.peg

61. Carboxycelecoxib Glucuronide beta-glucuronidase (CLCXB_C_GLC_GLCAASE)
   Carboxycelecoxib Glucuronide + H2O → Carboxycelecoxib + D-glucuronate + H+  (cytosol)
   Genes: 752785.3.3700_56.peg

62. Celecoxib Glucuronide beta-glucuronidase (CLCXB_GLC_GLCAASE)
   Celecoxib Glucuronide + H2O → Celecoxib + D-glucuronate  (cytosol)
   Genes: 752785.3.3700_56.peg

63. Clopidogrel Acyl-Beta-D-Glucuronide beta-glucuronidase (CLOBI_GLC_GLCAASE)
   Clopidogrel Acyl-Beta-D-Glucuronide + H2O → Clopidogrel Carboxylic Acid + D-glucuronate  (cytosol)
   Genes: 752785.3.3700_56.peg

64. cerivastatin-M1-glucuronide beta-glucuronidase (CVM1GLUC_GLCAASE)
   cerivastatin-M1-glucuronide + H2O → cerivastatin-M1 + D-glucuronate  (cytosol)
   Genes: 752785.3.3700_56.peg

65. cerivastatin-M23-glucuronide beta-glucuronidase (CVM23GLUC_GLCAASE)
   cerivastatin-M23-glucuronide + H2O → cerivastatin-M23 + D-glucuronate  (cytosol)
   Genes: 752785.3.3700_56.peg

66. Clonazepam Microbiota nitroreduction, periplasmatic (CZP_NRepp)
   Clonazepam [periplasm] + 3 H+ [cytosol] + 3 NADPH [cytosol] ⇌ 7-Aminoclonazepam [periplasm] + 2 H2O [cytosol] + 3 NADP+ [cytosol]

67. Deaminated Amiodarone Glucuronide (M14) beta-glucuronidase (DAA_GLC_GLCAASE)
   Deaminated Amiodarone Glucuronide (M14) + H2O → Deaminated Amiodarone (M5) + D-glucuronate  (cytosol)
   Genes: 752785.3.3700_56.peg

68. Diclofenac Acyl Glucuronide beta-glucuronidase (DCF_GLC_GLCAASE)
   Diclofenac Acyl Glucuronide + H2O → Diclofenac + D-glucuronate + H+  (cytosol)
   Genes: 752785.3.3700_56.peg

69. Di-N-Desethylamiodarone Glucuronide Conjugate (DDEA_Glc) beta-glucuronidase (DDEA_GLC_GLCAASE)
   Di-N-Desethylamiodarone Glucuronide Conjugate (DDEA_Glc) + H2O → Di-N-Desethylamiodarone (DDEA) + D-glucuronate  (cytosol)
   Genes: 752785.3.3700_56.peg

70. Desmethylastemozole Glucuronide beta-glucuronidase (DES_ASTZL_GLC_GLCAASE)
   Desmethylastemozole Glucuronide + H2O → Desmethylastemizole + D-glucuronate  (cytosol)
   Genes: 752785.3.3700_56.peg

71. Digoxin 16-Glucuronide beta-glucuronidase (DIGOXIN_GLC_GLCAASE)
   Digoxin 16-Glucuronide + H2O → Digoxin + D-glucuronate + H+  (cytosol)
   Genes: 752785.3.3700_56.peg

72. Deleobuvir Glucuronide beta-glucuronidase (DLB_GLC_GLCAASE)
   Deleobuvir Glucuronide + H2O → Deleobuvir + D-glucuronate + 2 H+  (cytosol)
   Genes: 752785.3.3700_56.peg

73. Donepezil Metabolite M11 beta-glucuronidase (DNPZ_M11_GLCAASE)
   Donepezil Metabolite M11 + H2O → 6-O-Desmethyldonepezil + D-glucuronate  (cytosol)
   Genes: 752785.3.3700_56.peg

74. Donepezil Metabolite M12 beta-glucuronidase (DNPZ_M12_GLCAASE)
   Donepezil Metabolite M12 + H2O → 5-O-Desmethyl Donepezil + D-glucuronate  (cytosol)
   Genes: 752785.3.3700_56.peg

75. Donepezil Metabolite M13 beta-glucuronidase (DNPZ_M13_GLCAASE)
   Donepezil Metabolite M13 + H2O → Donepezil Metabolite M9 + D-glucuronate  (cytosol)
   Genes: 752785.3.3700_56.peg

76. Donepezil Metabolite M14 beta-glucuronidase (DNPZ_M14_GLCAASE)
   Donepezil Metabolite M14 + H2O → Donepezil Metabolite M9 + D-glucuronate  (cytosol)
   Genes: 752785.3.3700_56.peg

77. Etravarine Dihydroxylated Glucuronide beta-glucuronidase (DOH_ETR_GLC_GLCAASE)
   Etravarine Dihydroxylated Glucuronide + H2O → Etravarine Dihydroxylated (M4, M5, M6) + D-glucuronate + H+  (cytosol)
   Genes: 752785.3.3700_56.peg

78. Dihydroxyvoriconazole Glucuronide beta-glucuronidase (DOH_VCZ_GLC_GLCAASE)
   Dihydroxyvoriconazole Glucuronide + H2O → Dihydroxyvoriconazole + D-glucuronate + H+  (cytosol)
   Genes: 752785.3.3700_56.peg

79. Dextrorphan O-Glucuronide beta-glucuronidase (DXO_GLC_GLCAASE)
   Dextrorphan O-Glucuronide + H2O → Dextrorphan + D-glucuronate + H+  (cytosol)
   Genes: 752785.3.3700_56.peg

80. Efavirenz Glucuronide beta-glucuronidase (EFV_GLC_GLCAASE)
   Efavirenz Glucuronide + H2O → Efavirenz + D-glucuronate + H+  (cytosol)
   Genes: 752785.3.3700_56.peg

81. Eltrombopag Glucuronide (M2) beta-glucuronidase (ELTR_GLC_GLCAASE)
   Eltrombopag Glucuronide (M2) + H2O → Eltrombopag + D-glucuronate + H+  (cytosol)
   Genes: 752785.3.3700_56.peg

82. Eltrombopag M4 (Glucuronide Conjugate) beta-glucuronidase (ELTR_M4_GLCAASE)
   Eltrombopag M4 (Glucuronide Conjugate) + H2O → D-glucuronate + H+ + Sb_Y (Intermediate Of M4)  (cytosol)
   Genes: 752785.3.3700_56.peg

83. Estradiol-17-glucuronide beta-glucuronidase (ESTRADIOLGLC_GLCAASE)
   17beta-estradiol 3-glucosiduronic acid + H2O → Estradiol c + D-glucuronate + H+  (cytosol)
   Genes: 752785.3.3700_56.peg

84. Estriol-16-glucuronide beta-glucuronidase (ESTRIOLGLC_GLCAASE)
   16-Glucuronide-estriol + H2O → Estriol c + D-glucuronate + H+  (cytosol)
   Genes: 752785.3.3700_56.peg

85. Estrone-3-glucuronide beta-glucuronidase (ESTRONEGLC_GLCAASE)
   estrone 3-glucosiduronic acid + H2O → Estrone cytosol + D-glucuronate + H+  (cytosol)
   Genes: 752785.3.3700_56.peg

86. Ezetimibe Glucuronide beta-glucuronidase (EZTMB_GLC_GLCAASE)
   Ezetimibe Glucuronide + H2O → Ezetimibe + D-glucuronate  (cytosol)
   Genes: 752785.3.3700_56.peg

87. Cytosine Deaminase (5-Fluorocytosine) (FCSND)
   5-Fluorocytosine + H2O + H+ → 5-Fluorouracil + Ammonium  (cytosol)
   Genes: 752785.3.1981.peg

88. Cytosine Deaminase (5-Fluorocytosine), periplasmatic (FCSNDepp)
   5-Fluorocytosine + H2O + H+ → 5-Fluorouracil + Ammonium  (periplasm)

89. fluvstatin-glucuronide beta-glucuronidase (FVSGLUC_GLCAASE)
   fluvstatin-glucuronide + H2O → fluvastatin + D-glucuronate  (cytosol)
   Genes: 752785.3.3700_56.peg

90. des-isopropyl-dihydro-fluvastatin-tetranor-glucuronide beta-glucuronidase (FVSTETGLU_GLCAASE)
   des-isopropyl-dihydro-fluvastatin-tetranor-glucuronide + H2O → des-isopropyl-dihydro-fluvastatin-tetranor + D-glucuronate  (cytosol)
   Genes: 752785.3.3700_56.peg

91. Galantamine Glucuronide beta-glucuronidase (GLTMN_GLC_GLCAASE)
   Galantamine Glucuronide + H2O → D-glucuronate + Galantamine  (cytosol)
   Genes: 752785.3.3700_56.peg

92. Gemfibrozil 1-O-Beta-Glucuronide beta-glucuronidase (GMFL_GLC_GLCAASE)
   Gemfibrozil 1-O-Beta-Glucuronide + H2O → D-glucuronate + Gemfibrozil + H+  (cytosol)
   Genes: 752785.3.3700_56.peg

93. M3 Glucuronide beta-glucuronidase (GMFL_MIII_GLC_GLCAASE)
   M3 Glucuronide + H2O → D-glucuronate + Gemfibrozil M3 (Benzoic Acid Metabolite) + H+  (cytosol)
   Genes: 752785.3.3700_56.peg

94. M2 Glucuronide beta-glucuronidase (GMFL_MII_GLC_GLCAASE)
   M2 Glucuronide + H2O → D-glucuronate + Gemfibrozil M2 (Benzyl Alcohol Metabolite) + H+  (cytosol)
   Genes: 752785.3.3700_56.peg

95. M1 Glucuronide beta-glucuronidase (GMFL_MI_GLC_GLCAASE)
   M1 Glucuronide + H2O → D-glucuronate + Gemfibrozil M1 (4-Ring Hydroxylated Metabolite) + H+  (cytosol)
   Genes: 752785.3.3700_56.peg

96. glucuronide-thiomethyl-acetaminophen conjugate beta-glucuronidase (GTACMP_GLCAASE)
   glucuronide-thiomethyl-acetaminophen conjugate + H2O → D-glucuronate + thiomethyl-conjugate-acetaminophen  (cytosol)
   Genes: 752785.3.3700_56.peg

97. H+/K+ Gastric/Non-Gastric P-ATPase And ABC ATPase, periplasmatic (HKtpp), EC 3.6.3.10, 3.6.3.12
   ATP [cytosol] + H2O [cytosol] + potassium [periplasm] → ADP [cytosol] + H+ [periplasm] + potassium [cytosol] + phosphate [cytosol]

98. Hesperetin 3 7-Diglucuronide beta-glucuronidase (HST_37_DIGLC_GLCAASE)
   H2O + Hesperetin 3,7-Diglucuronide → D-glucuronate + Hesperetin 7-O-Glucuronide (Aglycone Of Hesperidin)  (cytosol)
   Genes: 752785.3.3700_56.peg

99. Hesperetin 7-O-Glucuronide (Aglycone Of Hesperidin) beta-glucuronidase (HST_7_GLC_GLCAASE)
   H2O + Hesperetin 7-O-Glucuronide (Aglycone Of Hesperidin) → D-glucuronate + Hesperetin  (cytosol)
   Genes: 752785.3.3700_56.peg

100. Hesperetin 3 7-Diglucuronide beta-glucuronidase (HST_37_DIGLC_GLCAASE2)
   H2O + Hesperetin 3,7-Diglucuronide → D-glucuronate + Hesperetin 3-O-Glucuronide (Aglycone Of Hesperidin)  (cytosol)
   Genes: 752785.3.3700_56.peg

101. Hesperetin 3-O-Glucuronide (Aglycone Of Hesperidin) beta-glucuronidase (HST_3_GLC_GLCAASE)
   H2O + Hesperetin 3-O-Glucuronide (Aglycone Of Hesperidin) → D-glucuronate + Hesperetin  (cytosol)
   Genes: 752785.3.3700_56.peg

102. Hesperetin 3-O-Glucuronide 7-Sulfate beta-glucuronidase (HST_3GLC_7S_GLCAASE)
   H2O + Hesperetin 3-O-Glucuronide 7-Sulfate → D-glucuronate + H+ + Hesperetin 7-O-Sulfate  (cytosol)
   Genes: 752785.3.3700_56.peg

103. Hesperetin 7-O-Glucuronide 3-Sulfate beta-glucuronidase (HST_7GLC_3S_GLCAASE)
   H2O + Hesperetin 7-O-Glucuronide 3-Sulfate → D-glucuronate + H+ + Hesperetin 3-O-Sulfate  (cytosol)
   Genes: 752785.3.3700_56.peg

104. ibuprofen acyl glucuronide beta-glucuronidase (IBUPGLUC_GLCAASE)
   H2O + ibuprofen acyl glucuronide → D-glucuronate + H+ + ibuprofen-S  (cytosol)
   Genes: 752785.3.3700_56.peg

105. Indomethacin Glucuronide beta-glucuronidase (IMN_GLC_GLCAASE)
   H2O + Indomethacin Glucuronide → D-glucuronate + H+ + Indomethacin  (cytosol)
   Genes: 752785.3.3700_56.peg

106. Indanyl Glucuronide M1 beta-glucuronidase (INV_M1_GLCAASE)
   H2O + Indanyl Glucuronide M1 → D-glucuronate + H+ + Indinavir  (cytosol)
   Genes: 752785.3.3700_56.peg

107. Isosorbide 5-Mononitrate 2-Beta-D-Glucuronide beta-glucuronidase (ISOSORBIDE_5MN_GLC_GLCAASE)
   H2O + Isosorbide 5-Mononitrate 2-Beta-D-Glucuronide → D-glucuronate + Isosorbide 5-Mononitrate  (cytosol)
   Genes: 752785.3.3700_56.peg

108. Ketoprofen Glucuronide beta-glucuronidase (KPROFEN_GLC_GLCAASE)
   H2O + Ketoprofen Glucuronide → D-glucuronate + H+ + Ketoprofen (2-(3-Benzoylphenyl)Propionic Acid)  (cytosol)
   Genes: 752785.3.3700_56.peg

109. Losartan-N1-glucuronide beta-glucuronidase (LSTN1GLUC_GLCAASE)
   H2O + Losartan-N1-glucuronide → D-glucuronate + H+ + Losartan  (cytosol)
   Genes: 752785.3.3700_56.peg

110. Losartan-M4 (glucuronide derivative) beta-glucuronidase (LSTNM4_GLCAASE)
   H2O + Losartan-M4 (glucuronide derivative) → D-glucuronate + H+ + Losartan-E3174/ losartan-M6  (cytosol)
   Genes: 752785.3.3700_56.peg

111. Losartan-N2-glucuronide / Losartan-M7 beta-glucuronidase (LSTNM7_GLCAASE)
   H2O + Losartan-N2-glucuronide / Losartan-M7 → D-glucuronate + H+ + Losartan  (cytosol)
   Genes: 752785.3.3700_56.peg

112. Midazolam-glucuronide beta-glucuronidase (MDZGLC_GLCAASE)
   H2O + Midazolam-Glucuronide → D-glucuronate + H+ + Midazolam  (cytosol)
   Genes: 752785.3.3700_56.peg

113. Midazolam Glucuronide beta-glucuronidase (MDZ_GLC_GLCAASE)
   H2O + Midazolam Glucuronide → D-glucuronate + Midazolam  (cytosol)
   Genes: 752785.3.3700_56.peg

114. Misonidazole Glucuronide beta-glucuronidase (MISO_GLC_GLCAASE)
   H2O + Misonidazole Glucuronide → D-glucuronate + Misonidazole  (cytosol)
   Genes: 752785.3.3700_56.peg

115. Morphine 3-Glucuronide beta-glucuronidase (MRPHN_3GLC_GLCAASE)
   H2O + Morphine 3-Glucuronide → D-glucuronate + H+ + Morphine  (cytosol)
   Genes: 752785.3.3700_56.peg

116. Morphine 6-Glucuronide beta-glucuronidase (MRPHN_6GLC_GLCAASE)
   H2O + Morphine 6-Glucuronide → D-glucuronate + H+ + Morphine  (cytosol)
   Genes: 752785.3.3700_56.peg

117. Metronidazole Beta-D-Glucuronide beta-glucuronidase (MTZ_GLC_GLCAASE)
   H2O + Metronidazole Beta-D-Glucuronide → D-glucuronate + Metronidazole  (cytosol)
   Genes: 752785.3.3700_56.peg

118. Nisoldipine (M5) Glucuronide beta-glucuronidase (NSLDP_M5_GLC_GLCAASE)
   H2O + Nisoldipine (M5) Glucuronide → D-glucuronate + H+ + Nisoldipine (M5)  (cytosol)
   Genes: 752785.3.3700_56.peg

119. Norverapamil Glucuronide beta-glucuronidase (NVERP_GLC_GLCAASE)
   H2O + H+ + Norverapamil Glucuronide → D-glucuronate + Norverapamil  (cytosol)
   Genes: 752785.3.3700_56.peg

120. beta-glucuronidase reaction product export Norverapamil, periplasmatic (NVERPtepp)
   Norverapamil [cytosol] → Norverapamil [periplasm]

121. Nitrazepam Microbiota nitroreduction, periplasmatic (NZP_NRepp)
   3 H+ [periplasm] + 3 NADPH [cytosol] + Nitrazepam, Benzalin, Neozepam [periplasm] ⇌ 7-Amino Nitrozepam [periplasm] + 2 H2O [periplasm] + 3 NADP+ [cytosol]

122. N-Hydroxylated Phenacetin Glucuronide beta-glucuronidase (N_OH_PHTN_GLC_GLCAASE)
   N-Hydroxylated Phenacetin Glucuronide + H2O → N-Hydroxylated Phenacetin + D-glucuronate  (cytosol)
   Genes: 752785.3.3700_56.peg

123. O-Desmethylepigalantamine Glucuronide beta-glucuronidase (ODSM_EGLTMN_GLC_GLCAASE)
   H2O + O-Desmethylepigalantamine Glucuronide → D-glucuronate + O-Desmethylepigalantamine  (cytosol)
   Genes: 752785.3.3700_56.peg

124. O-Desmethylgalantamine Glucuronide beta-glucuronidase (ODSM_GLTMN_GLC_GLCAASE)
   H2O + O-Desmethylgalantamine Glucuronide → D-glucuronate + O-Desmethylgalantamine  (cytosol)
   Genes: 752785.3.3700_56.peg

125. Etravarine Monohydroxylated Glucuronide (M7) beta-glucuronidase (OH_ETR_GLC_GLCAASE)
   H2O + Etravarine Monohydroxylated Glucuronide (M7) → D-glucuronate + H+ + Etravarine Monohydroxylated (M1, M2, M3)  (cytosol)
   Genes: 752785.3.3700_56.peg

126. Phenobarbital O-Glucuronide beta-glucuronidase (OH_PBL_GLC_GLCAASE)
   H2O + Phenobarbital O-Glucuronide → D-glucuronate + P-Hydroxyphenobarbital  (cytosol)
   Genes: 752785.3.3700_56.peg

127. 3-(3-Hydroxyphenyl)Propionate Glucuronide beta-glucuronidase (PHPPA_GLC_GLCAASE)
   H2O + 3-(3-Hydroxyphenyl)Propionate Glucuronide → D-glucuronate + p-hydroxyphenylpropionic acid  (cytosol)
   Genes: 752785.3.3700_56.peg

128. Phenacetin Glucuronide beta-glucuronidase (PHTN_GLC_GLCAASE)
   H2O + Phenacetin Glucuronide → N-Hydroxylated Phenacetin + D-glucuronate  (cytosol)
   Genes: 752785.3.3700_56.peg

129. Probenecid Acyl Beta-D-Glucuronide beta-glucuronidase (PROB_GLC_GLCAASE)
   H2O + Probenecid Acyl Beta-D-Glucuronide → D-glucuronate + H+ + Probenecid  (cytosol)
   Genes: 752785.3.3700_56.peg

130. Prontosil Glucuronide beta-glucuronidase (PRONT_GLC_GLCAASE)
   H2O + Prontosil Glucuronide → D-glucuronate + Prontosil  (cytosol)
   Genes: 752785.3.3700_56.peg

131. Propranolol Glucuronide beta-glucuronidase (PROPL_GLC_GLCAASE)
   H2O + Propranolol Glucuronide → D-glucuronate + Propranolol  (cytosol)
   Genes: 752785.3.3700_56.peg

132. Paroxetine Mii Glucuronide beta-glucuronidase (PRX_MII_GLC_GLCAASE)
   H2O + Paroxetine Mii Glucuronide → D-glucuronate + H+ + Paroxetine Mii  (cytosol)
   Genes: 752785.3.3700_56.peg

133. Paroxetine Mi Glucuronide beta-glucuronidase (PRX_MI_GLC_GLCAASE)
   H2O + Paroxetine Mi Glucuronide → D-glucuronate + H+ + Paroxetine Mi  (cytosol)
   Genes: 752785.3.3700_56.peg

134. pitavastatin-glucuronide beta-glucuronidase (PTVSTGLUC_GLCAASE)
   2 H2O + pitavastatin-glucuronide → 2 D-glucuronate + 2 H+ + pitavastatin  (cytosol)
   Genes: 752785.3.3700_56.peg

135. pravastatin glucuronide beta-glucuronidase (PVSGLUC_GLCAASE)
   H2O + pravastatin glucuronide → D-glucuronate + pravastatin  (cytosol)
   Genes: 752785.3.3700_56.peg

136. Lactam N-Glucuronide Of R406 beta-glucuronidase (R406_GLC_GLCAASE)
   H2O + Lactam N-Glucuronide Of R406 → D-glucuronate + H+ + R406  (cytosol)
   Genes: 752785.3.3700_56.peg

137. Glucuronide R529 beta-glucuronidase (R529_GLC_GLCAASE)
   H2O + Glucuronide R529 → D-glucuronate + H+ + R529  (cytosol)
   Genes: 752785.3.3700_56.peg

138. Regorafenib-glucuronide beta-glucuronidase (REGFNB_GLC_GLCAASE)
   H2O + regorafenib-N-ß-glucuronide → D-glucuronate + H+ + Regorafenib  (cytosol)
   Genes: 752785.3.3700_56.peg

139. Repaglinide Acyl-Beta-D-Glucuronide beta-glucuronidase (REP_GLC_GLCAASE)
   H2O + Repaglinide Acyl-Beta-D-Glucuronide → D-glucuronate + H+ + Repaglinide  (cytosol)
   Genes: 752785.3.3700_56.peg

140. SKF 104557 Carbamyl Glucuronide beta-glucuronidase (RPN_104557_CB_GLC_GLCAASE)
   H2O + SKF 104557 Carbamyl Glucuronide → CO2 + D-glucuronate + H+ + SKF 104557 (N-Despropyl Ropinirole)  (cytosol)
   Genes: 752785.3.3700_56.peg

141. SKF 96990 Glucuronide beta-glucuronidase (RPN_96990_GLC_GLCAASE)
   H2O + SKF 96990 Glucuronide → D-glucuronate + SKF 96990  (cytosol)
   Genes: 752785.3.3700_56.peg

142. SKF 89124 Glucuronide beta-glucuronidase (RPN_OH_GLC_GLCAASE)
   H2O + SKF 89124 Glucuronide → D-glucuronate + Hydroxy Ropinirole  (cytosol)
   Genes: 752785.3.3700_56.peg

143. rosuvastatin-glucuronide beta-glucuronidase (RSVGLUC_GLCAASE)
   2 H2O + rosuvastatin-glucuronide → 2 D-glucuronate + 2 H+ + rosuvastatin  (cytosol)
   Genes: 752785.3.3700_56.peg

144. R-6-Hydroxywarfarin Glucuronate beta-glucuronidase (R_6OH_WARF_GLC_GLCAASE)
   R-6-Hydroxywarfarin Glucuronate + H2O → R-6-Hydroxywarfarin + D-glucuronate + 2 H+  (cytosol)
   Genes: 752785.3.3700_56.peg

145. R-7-Hydroxy Warfarin Glucuronate beta-glucuronidase (R_7OH_WARF_GLC_GLCAASE)
   R-7-Hydroxy Warfarin Glucuronate + H2O → R-7-Hydroxywarfarin + D-glucuronate + 2 H+  (cytosol)
   Genes: 752785.3.3700_56.peg

146. R-8-Hydroxywarfarin Glucuronate beta-glucuronidase (R_8OH_WARF_GLC_GLCAASE)
   R-8-Hydroxywarfarin Glucuronate + H2O → R-8-Hydroxywarfarin + D-glucuronate + 2 H+  (cytosol)
   Genes: 752785.3.3700_56.peg

147. SCH 488128 beta-glucuronidase (SCH_488128_GLCAASE)
   H2O + SCH 488128 → Ezetimibe + D-glucuronate  (cytosol)
   Genes: 752785.3.3700_56.peg

148. SCH 57871 Glucuronide beta-glucuronidase (SCH_57871_GLC_GLCAASE)
   H2O + SCH 57871 Glucuronide → D-glucuronate + SCH 57871  (cytosol)
   Genes: 752785.3.3700_56.peg

149. Selenate reductase (2-demethylmenaquinone), periplasmatic (SELRdmqpp)
   2-Demethylmenaquinol 8 [cytosol] + selenate [periplasm] → 2-Demethylmenaquinone 8 [cytosol] + H2O [periplasm] + selenite [periplasm]

150. Selenate reductase (Menaquinol), periplasmatic (SELRmqpp)
   Menaquinol 8 [cytosol] + selenate [periplasm] → H2O [periplasm] + Menaquinone 8 [cytosol] + selenite [periplasm]

151. Nw 1689 Acyl Glucuronide beta-glucuronidase (SFND_1689_GLC_GLCAASE)
   H2O + Nw 1689 Acyl Glucuronide → D-glucuronate + H+ + Nw 1689 (N-Dealkylated Safinamide)  (cytosol)
   Genes: 752785.3.3700_56.peg

152. Sulfathiazole Glucuronide beta-glucuronidase (SFTZ_GLC_GLCAASE)
   H2O + Sulfathiazole Glucuronide → D-glucuronate + Sulfathiazole  (cytosol)
   Genes: 752785.3.3700_56.peg

153. simvastatin-acyl-glucuronide beta-glucuronidase (SIMVGLUC_GLCAASE)
   H2O + simvastatin-acyl-glucuronide → D-glucuronate + H+ + simvastatin dihydroxy acid form  (cytosol)
   Genes: 752785.3.3700_56.peg

154. 2-Sulfamoylacetylphenol Glucuronide beta-glucuronidase (SMAP_GLC_GLCAASE)
   H2O + 2-Sulfamoylacetylphenol Glucuronide → D-glucuronate + H+ + 2-Sulfamoylacetylphenol  (cytosol)
   Genes: 752785.3.3700_56.peg

155. SN38 glucuronide beta-glucuronidase (SN38G_GLCAASE)
   H2O + SN38 glucuronide → D-glucuronate + H+ + SN-38  (cytosol)
   Genes: 752785.3.3700_56.peg

156. Sulfinpyrazone Glucuronide beta-glucuronidase (SPZ_GLC_GLCAASE)
   H2O + Sulfinpyrazone Glucuronide → D-glucuronate + Sulfinpyrazone  (cytosol)
   Genes: 752785.3.3700_56.peg

157. Sulfinpyrazone Sulfone Glucuronide beta-glucuronidase (SPZ_SFN_GLC_GLCAASE)
   H2O + Sulfinpyrazone Sulfone Glucuronide → D-glucuronate + Sulfinpyrazone Sulfone  (cytosol)
   Genes: 752785.3.3700_56.peg

158. Sitagliptin M3 (Ether Glucuronide Conjugate Of A Hydroxylated Derivative) beta-glucuronidase (STG_M3_GLCAASE)
   H2O + Sitagliptin M3 (Ether Glucuronide Conjugate Of A Hydroxylated Derivative) → D-glucuronate + Sitagliptin  (cytosol)
   Genes: 752785.3.3700_56.peg

159. Sitagliptin M4 (N-Carbomyl Glucuronide Conjugate) beta-glucuronidase (STG_M4_GLCAASE)
   H2O + H+ + Sitagliptin M4 (N-Carbomyl Glucuronide Conjugate) → CO2 + D-glucuronate + Sitagliptin  (cytosol)
   Genes: 752785.3.3700_56.peg

160. S-4-Hydroxywarfarin Glucuronate beta-glucuronidase (S_4OH_WARF_GLC_GLCAASE)
   S-4-Hydroxywarfarin Glucuronate + H2O → S-4-Hydroxywarfarin + D-glucuronate + 2 H+  (cytosol)
   Genes: 752785.3.3700_56.peg

161. S-6-Hydroxywarfarin Glucuronate beta-glucuronidase (S_6OH_WARF_GLC_GLCAASE)
   S-6-Hydroxywarfarin Glucuronate + H2O → S-6-Hydroxywarfarin + D-glucuronate + 2 H+  (cytosol)
   Genes: 752785.3.3700_56.peg

162. N-(2-Methyl-3-Chlorophenyl)-Anthranilic Acid beta-glucuronidase (TAT_GLCAASE)
   H2O + N-(2-Methyl-3-Chlorophenyl)-Anthranilic Acid → D-glucuronate + H+ + Tolfenamic Acid  (cytosol)
   Genes: 752785.3.3700_56.peg

163. Troglitazone Glucuronide beta-glucuronidase (TGZ_GLC_GLCAASE)
   H2O + Troglitazone Glucuronide → D-glucuronate + Troglitazone  (cytosol)
   Genes: 752785.3.3700_56.peg

164. NAD(P) transhydrogenase, periplasmatic (THD2pp), EC 1.6.1.1
   2 H+ [periplasm] + NADH [cytosol] + NADP+ [cytosol] → 2 H+ [cytosol] + NAD+ [cytosol] + NADPH [cytosol]

165. N-(2-Hydroxymethyl-3-Chlorophenyl)-Anthranilic Acid beta-glucuronidase (TLF_A_M1_GLCAASE)
   H2O + N-(2-Hydroxymethyl-3-Chlorophenyl)-Anthranilic Acid → D-glucuronate + H+ + Tolfenamic Acid 2  (cytosol)
   Genes: 752785.3.3700_56.peg

166. N-(2-Hydroxymethyl-3-Chloro-4-Hydroxyphenyl)-Anthranilic Acid beta-glucuronidase (TLF_A_M2_GLCAASE)
   H2O + N-(2-Hydroxymethyl-3-Chloro-4-Hydroxyphenyl)-Anthranilic Acid → D-glucuronate + H+ + Tolfenamic Acid 2A  (cytosol)
   Genes: 752785.3.3700_56.peg

167. N-(2-Formyl-3-Chlorophenyl) Anthranilic Acid beta-glucuronidase (TLF_A_M3_GLCAASE)
   H2O + N-(2-Formyl-3-Chlorophenyl) Anthranilic Acid → D-glucuronate + H+ + Tolfenamic Acid 3  (cytosol)
   Genes: 752785.3.3700_56.peg

168. Tolfenamic Acid M4A beta-glucuronidase (TLF_A_M4A_GLCAASE)
   H2O + Tolfenamic Acid M4A → D-glucuronate + H+ + Tolfenamic Acid 1A  (cytosol)
   Genes: 752785.3.3700_56.peg

169. N-(2-Methyl-3- Chloro-4-Hydroxyphenyl)-Anthranilic Acid beta-glucuronidase (TLF_A_M4_GLCAASE)
   H2O + N-(2-Methyl-3- Chloro-4-Hydroxyphenyl)-Anthranilic Acid → D-glucuronate + H+ + Tolfenamic Acid 1A  (cytosol)
   Genes: 752785.3.3700_56.peg

170. Tolfenamic Acid M5A beta-glucuronidase (TLF_A_M5A_GLCAASE)
   H2O + Tolfenamic Acid M5A → D-glucuronate + Tolfenamic Acid 1B  (cytosol)
   Genes: 752785.3.3700_56.peg

171. Tolfenamic Acid M5B beta-glucuronidase (TLF_A_M5B_GLCAASE)
   H2O + Tolfenamic Acid M5B → D-glucuronate + N-(2-Methyl-3-Chloro-5-Hydroxyphenyl)-Anthranilic Acid  (cytosol)
   Genes: 752785.3.3700_56.peg

172. N-(2-Methyl-3-Chloro-5-Hydroxyphenyl)-Anthranilic Acid beta-glucuronidase (TLF_A_M5_GLCAASE)
   H2O + N-(2-Methyl-3-Chloro-5-Hydroxyphenyl)-Anthranilic Acid → D-glucuronate + H+ + Tolfenamic Acid 1B  (cytosol)
   Genes: 752785.3.3700_56.peg

173. N-(2-Carboxy-3-Chlorophenyl)-Anthranilic Acid beta-glucuronidase (TLF_A_M6_GLCAASE)
   H2O + N-(2-Carboxy-3-Chlorophenyl)-Anthranilic Acid → D-glucuronate + H+ + Tolfenamic Acid 4  (cytosol)
   Genes: 752785.3.3700_56.peg

174. N-(2-Methyl-3-Chloro-4-Metoxyphenyl)-Anthranilic Acid beta-glucuronidase (TLF_A_M9_GLCAASE)
   H2O + N-(2-Methyl-3-Chloro-4-Metoxyphenyl)-Anthranilic Acid → D-glucuronate + H+ + Tolfenamic Acid 1X  (cytosol)
   Genes: 752785.3.3700_56.peg

175. Telmisartan Glucuronide beta-glucuronidase (TLMS_GLC_GLCAASE)
   H2O + Telmisartan Glucuronide → D-glucuronate + H+ + Telmisartan  (cytosol)
   Genes: 752785.3.3700_56.peg

176. Tolcapone N-Acetyl Amino Glucuronide beta-glucuronidase (TOLCP_AC_GLC_GLCAASE)
   H2O + Tolcapone N-Acetyl Amino Glucuronide → D-glucuronate + Tolcapone N-Acetyl Amino Metabolite  (cytosol)
   Genes: 752785.3.3700_56.peg

177. Tolcapone Amine Glucuronide beta-glucuronidase (TOLCP_AM_GLC_GLCAASE)
   H2O + Tolcapone Amine Glucuronide → D-glucuronate + Tolcapone Amine Derivative  (cytosol)
   Genes: 752785.3.3700_56.peg

178. Tolcapone 3-Beta-D-Glucuronide beta-glucuronidase (TOLCP_GLC_GLCAASE)
   H2O + Tolcapone 3-Beta-D-Glucuronide → D-glucuronate + Tolcapone  (cytosol)
   Genes: 752785.3.3700_56.peg

179. Tempol 1-O-Glucuronide And 4-O-Glucoside beta-glucuronidase (TPNO_1GLC_4G_GLCAASE)
   H2O + Tempol 1-O-Glucuronide And 4-O-Glucoside → D-glucuronate + H+ + Tempol 4-O-Glucoside  (cytosol)
   Genes: 752785.3.3700_56.peg

180. Tempol 4-O-Glucuronide beta-glucuronidase (TPNO_4GLC_GLCAASE)
   H2O + Tempol 4-O-Glucuronide → D-glucuronate + H+ + Tempol Hydroxylamine  (cytosol)
   Genes: 752785.3.3700_56.peg

181. thiomethyl-sulphoxide-acetaminophen-glucuronide beta-glucuronidase (TSACMGLUC_GLCAASE)
   H2O + thiomethyl-sulphoxide-acetaminophen-glucuronide → D-glucuronate + thiomethyl-sulphoxide-conjugate-acetaminophen  (cytosol)
   Genes: 752785.3.3700_56.peg

182. Eltrombopag M3 (Glucuronide Conjugate) beta-glucuronidase (ELTR_M3_GLCAASE)
   2 S-Adenosyl-L-homocysteine + Eltrombopag M3 (Glucuronide Conjugate) + 4 H+ + 2 NADH → 2 S-Adenosyl-L-methionine + D-glucuronate + 2 NAD+ + Sb-611855 (Intermediate Of M3)  (cytosol)
   Genes: 752785.3.3700_56.peg

183. glucuronide-conjugate of 3-methoxy-acetaminophen beta-glucuronidase (GLC3MEACP_GLCAASE)
   S-Adenosyl-L-methionine + glucuronide-conjugate of 3-methoxy-acetaminophen + H2O → 3-methoxy-acetaminophen + S-Adenosyl-L-homocysteine + D-glucuronate + H+  (cytosol)
   Genes: 752785.3.3700_56.peg